Pathway: Riboflavin metabolism - Acinetobacter baumannii MDR-ZJ06
KEGG pathway abz00740
Organism: Acinetobacter baumannii MDR-ZJ06 (Prokaryotes > Bacteria > other Gammaproteobacteria > Acinetobacter)
Genes are placed on KEGG's reference pathway by orthology. The organism may not use every step.
Class: Metabolism > Metabolism of cofactors and vitamins

[Riboflavin biosynthesis, plants and bacteria, GTP => riboflavin/FMN/FAD (module M00125, partly present)]
1) GTP => 2,5-Diamino-6-(5-phospho-D-ribosylamino)pyrimidin-4(3H)-one. GTP + 4 H2O <=> Formate + 2,5-Diamino-6-(5-phospho-D-ribosylamino)pyrimidin-4(3H)-one + 2 Orthophosphate (R00425, EC 3.5.4.25). Catalysed by GTP cyclohydrolase II: ribA (ABZJ_03490); 3,4-dihydroxy 2-butanone 4-phosphate synthase / GTP cyclohydrolase II: ABZJ_03778.
2) 2,5-Diamino-6-(5-phospho-D-ribosylamino)pyrimidin-4(3H)-one => 5-Amino-6-(5'-phosphoribosylamino)uracil. 2,5-Diamino-6-(5-phospho-D-ribosylamino)pyrimidin-4(3H)-one + H2O <=> 5-Amino-6-(5'-phosphoribosylamino)uracil + Ammonia (R03459, EC 3.5.4.26). Catalysed by diaminohydroxyphosphoribosylaminopyrimidine deaminase / 5-amino-6-(5-phosphoribosylamino)uracil reductase: ribD (ABZJ_00273).
3) 5-Amino-6-(5'-phosphoribosylamino)uracil => 5-Amino-6-(5'-phospho-D-ribitylamino)uracil. 5-Amino-6-(5'-phospho-D-ribitylamino)uracil + NADP+ <=> 5-Amino-6-(5'-phosphoribosylamino)uracil + NADPH + H+ (R03458, EC 1.1.1.193). Catalysed by diaminohydroxyphosphoribosylaminopyrimidine deaminase / 5-amino-6-(5-phosphoribosylamino)uracil reductase: ribD.
4) 5-Amino-6-(5'-phospho-D-ribitylamino)uracil => 5-Amino-6-(1-D-ribitylamino)uracil. Reaction R07280. No gene is listed for this step.
5) New starting compound: D-Ribulose 5-phosphate => L-3,4-Dihydroxybutan-2-one 4-phosphate. D-Ribulose 5-phosphate <=> L-3,4-Dihydroxybutan-2-one 4-phosphate + Formate (R07281, EC 4.1.99.12). Catalysed by 3,4-dihydroxy 2-butanone 4-phosphate synthase: ribB (ABZJ_00823); 3,4-dihydroxy 2-butanone 4-phosphate synthase / GTP cyclohydrolase II: ABZJ_03778.
6) 5-Amino-6-(1-D-ribitylamino)uracil + L-3,4-Dihydroxybutan-2-one 4-phosphate => 6,7-Dimethyl-8-(D-ribityl)lumazine. 5-Amino-6-(1-D-ribitylamino)uracil + L-3,4-Dihydroxybutan-2-one 4-phosphate <=> 6,7-Dimethyl-8-(D-ribityl)lumazine + 2 H2O + Orthophosphate (R04457, EC 2.5.1.78). Catalysed by 6,7-dimethyl-8-ribityllumazine synthase: ABZJ_03779.
7) 6,7-Dimethyl-8-(D-ribityl)lumazine => Riboflavin. 2 6,7-Dimethyl-8-(D-ribityl)lumazine <=> Riboflavin + 5-Amino-6-(1-D-ribitylamino)uracil (R00066, EC 2.5.1.9). Catalysed by riboflavin synthase: ABZJ_00275.
8) Riboflavin => FMN. ATP + Riboflavin <=> ADP + FMN (R00549, EC 2.7.1.26). Catalysed by riboflavin kinase / FMN adenylyltransferase: ABZJ_00045.
9) FMN => FAD. ATP + FMN <=> Diphosphate + FAD (R00161, EC 2.7.7.2). Catalysed by riboflavin kinase / FMN adenylyltransferase: ABZJ_00045.

[Further reactions]
FMN => Reduced FMN. Reduced FMN + NAD+ <=> FMN + NADH + H+ (R05705, EC 1.5.1.36). Catalysed by flavin-dependent trigonelline monooxygenase, reductase component: ABZJ_01524; 4-hydroxyphenylacetate 3-hydroxylase, reductase component: ABZJ_02149.
FMN => Reduced FMN. Reduced FMN + NADP+ <=> FMN + NADPH + H+ (R05706, EC 1.5.1.38). Catalysed by FMN reductase: msuE (ABZJ_03692).
Riboflavin => Reduced riboflavin. Reduced riboflavin + NAD+ <=> Riboflavin + NADH + H+ (R09750, EC 1.5.1.36). Catalysed by 4-hydroxyphenylacetate 3-hydroxylase, reductase component: ABZJ_02149.
FAD => FADH2. FADH2 + NAD+ <=> FAD + NADH + H+ (R09748, EC 1.5.1.36). Catalysed by flavin-dependent trigonelline monooxygenase, reductase component: ABZJ_01524; 4-hydroxyphenylacetate 3-hydroxylase, reductase component: ABZJ_02149.
Dimethylallyl diphosphate => Dimethylallyl phosphate. Dimethylallyl diphosphate + H2O <=> Dimethylallyl phosphate + Orthophosphate (R12896, EC 3.6.1.-). Catalysed by ADP-ribose diphosphatase: ABZJ_00300.
Prenol => Dimethylallyl phosphate. Prenol + ATP <=> Dimethylallyl phosphate + ADP (R12897, EC 2.7.1.-). Catalysed by hydroxyethylthiazole kinase: ABZJ_02446.
